Pathway: Pyruvate metabolism - Mesomycoplasma hyopneumoniae 168-L
KEGG pathway mhyl00620
Organism: Mesomycoplasma hyopneumoniae 168-L (Prokaryotes > Bacteria > Mycoplasmatota > Mesomycoplasma)
Derived from the reference map by orthology, which does not show that the pathway is active here.
Class: Metabolism > Carbohydrate metabolism

Pyruvate oxidation, pyruvate => acetyl-CoA (module M00307, complete in this genome):
Step 1: Pyruvate + Thiamin diphosphate => 2-(alpha-Hydroxyethyl)thiamine diphosphate. Pyruvate + Thiamin diphosphate <=> 2-(alpha-Hydroxyethyl)thiamine diphosphate + CO2 (R00014, EC 1.2.4.1). Catalysed by pyruvate dehydrogenase E1 component subunit alpha: MHP168L_186; pyruvate dehydrogenase E1 component subunit beta: MHP168L_185.
Step 2: 2-(alpha-Hydroxyethyl)thiamine diphosphate + Enzyme N6-(lipoyl)lysine <=> [Dihydrolipoyllysine-residue acetyltransferase] S-acetyldihydrolipoyllysine + Thiamin diphosphate (R03270, EC 1.2.4.1). Catalysed by pyruvate dehydrogenase E1 component subunit alpha: MHP168L_186; pyruvate dehydrogenase E1 component subunit beta: MHP168L_185.
Step 3: [Dihydrolipoyllysine-residue acetyltransferase] S-acetyldihydrolipoyllysine <=> Acetyl-CoA + Enzyme N6-(dihydrolipoyl)lysine. Acetyl-CoA + Enzyme N6-(dihydrolipoyl)lysine <=> CoA + [Dihydrolipoyllysine-residue acetyltransferase] S-acetyldihydrolipoyllysine (R02569, EC 2.3.1.12). Catalysed by pyruvate dehydrogenase E2 component (dihydrolipoyllysine-residue acetyltransferase): MHP168L_513.
Alternative to steps 1-3: Pyruvate => Acetyl-CoA. Pyruvate + CoA + NAD+ <=> Acetyl-CoA + CO2 + NADH + H+ (R00209, EC 1.2.1.104). Catalysed by pyruvate dehydrogenase E1 component subunit alpha: MHP168L_186; pyruvate dehydrogenase E1 component subunit beta: MHP168L_185; dihydrolipoyl dehydrogenase: MHP168L_514, MHP168L_578; pyruvate dehydrogenase E2 component (dihydrolipoyllysine-residue acetyltransferase): MHP168L_513.
Step 4: Enzyme N6-(dihydrolipoyl)lysine <=> Enzyme N6-(lipoyl)lysine. Enzyme N6-(dihydrolipoyl)lysine + NAD+ <=> Enzyme N6-(lipoyl)lysine + NADH + H+ (R07618, EC 1.8.1.4). Catalysed by dihydrolipoyl dehydrogenase: MHP168L_514, MHP168L_578.

Phosphate acetyltransferase-acetate kinase pathway, acetyl-CoA => acetate (module M00579, complete in this genome):
Step 1: Acetyl-CoA <=> Acetyl phosphate. Acetyl-CoA + Orthophosphate <=> CoA + Acetyl phosphate (R00230, EC 2.3.1.8). Catalysed by phosphate acetyltransferase: MHP168L_516.
Step 2: Acetyl phosphate <=> Acetate. ATP + Acetate <=> ADP + Acetyl phosphate (R00315, EC 2.7.2.1). Catalysed by acetate kinase: MHP168L_515.

Further reactions:
Phosphoenolpyruvate => Pyruvate. ATP + Pyruvate <=> ADP + Phosphoenolpyruvate (R00200, EC 2.7.1.40). Catalysed by pyruvate kinase: MHP168L_177.
Phosphoenolpyruvate => Pyruvate. Nucleoside triphosphate + Pyruvate <=> NDP + Phosphoenolpyruvate (R02320, EC 2.7.1.40). Catalysed by pyruvate kinase: MHP168L_177.
(S)-Lactate <=> Pyruvate. (S)-Lactate + NAD+ <=> Pyruvate + NADH + H+ (R00703, EC 1.1.1.27). Catalysed by L-lactate dehydrogenase: MHP168L_167, MHP168L_481.

Modules complete in this genome:
Phosphate acetyltransferase-acetate kinase pathway, acetyl-CoA => acetate (M00579)
Pyruvate oxidation, pyruvate => acetyl-CoA (M00307)
